KBase model GCF_000152825.2: genome-scale metabolic model of Parvularcula bermudensis HTCC2503

The model has 910 reactions, 877 metabolites and 571 genes. Metabolites by compartment: cytosol 824, extracellular space 53.
The model file names no subsystems; reactions are grouped by the subsystem or pathway that their identifiers have in BiGG, VMH, KEGG or MetaCyc, so a group may be only a fragment of its pathway.

Subsystems (reactions, genes):
- Reactions with no subsystem: 179, 164
- Glycerophospholipid metabolism: 78, 11
- Exchange and demand reactions: 54, 0
- Transport: 43, 35
- Purine metabolism: 41, 32
- Fatty acid biosynthesis: 29, 17
- Pyrimidine metabolism: 27, 25
- Glycine, serine and threonine metabolism: 21, 24
- Porphyrin and chlorophyll metabolism: 20, 13
- Phenylalanine, tyrosine and tryptophan biosynthesis: 19, 17
- Lipopolysaccharide biosynthesis: 18, 9
- Fatty acid elongation: 17, 8
- Arginine and proline metabolism: 17, 13
- Cysteine and methionine metabolism: 16, 16
- Alanine, aspartate and glutamate metabolism: 15, 19
- Terpenoid backbone biosynthesis: 14, 8
- Folate biosynthesis: 13, 16
- Glycolysis / Gluconeogenesis: 13, 17
- Ubiquinone and other terpenoid-quinone biosynthesis: 13, 10
- Citrate cycle (TCA cycle): 11, 8
- Pantothenate and CoA biosynthesis: 11, 8
- Histidine metabolism: 10, 10
- Lipopolysaccharide Biosynthesis / Recycling: 10, 0
- Riboflavin metabolism: 9, 5
- Nicotinate and nicotinamide metabolism: 9, 8
- Oxidative Phosphorylation: 8, 15
- Vitamin B6 metabolism: 8, 6
- Valine, leucine and isoleucine biosynthesis: 8, 6
- Propanoate metabolism: 8, 6
- Peptidoglycan biosynthesis: 7, 4
- Lysine biosynthesis: 7, 4
- Valine, leucine and isoleucine degradation: 7, 8
- Amino sugar and nucleotide sugar metabolism: 7, 11
- Glutathione metabolism: 6, 9
- One carbon pool by folate: 6, 4
- Streptomycin biosynthesis: 6, 3
- Inorganic Ion Transport and Metabolism: 5, 6
- Thiamine metabolism: 5, 4
- Glyoxylate and dicarboxylate metabolism: 5, 4
- Pentose phosphate pathway: 5, 5
- Fructose and mannose metabolism: 4, 4
- Transport, Inner Membrane: 4, 2
- Fatty Acid Degradation: 4, 8
- Carotenoid biosynthesis: 3, 1
- Nitrogen metabolism: 3, 4
- Transport, Vacuolar: 3, 3
- Cofactor and Prosthetic Group Biosynthesis: 3, 7
- Sulfur metabolism: 3, 2
- beta-Alanine metabolism: 3, 6
- D-Glutamine and D-glutamate metabolism: 3, 3
- Pyruvate metabolism: 3, 3
- Starch and sucrose metabolism: 2, 1
- Cysteine Metabolism: 2, 4
- Transport, extracellular: 2, 1
- Inositol phosphate metabolism: 2, 2
- Methane metabolism: 2, 2
- Carbon fixation in photosynthetic organisms: 2, 2
- Pentose and glucuronate interconversions: 2, 2
- superpathway of chorismate metabolism: 2, 2
- Lysine degradation: 2, 1
- Citric Acid Cycle: 2, 4
- Lipid A-core biosynthesis (E. coli K-12): 2, 1
- Phenylalanine metabolism: 2, 3
- adenosylcobalamin biosynthesis II (aerobic): 2, 2
- D-Alanine metabolism: 2, 1
- aerobic respiration I (cytochrome c): 2, 5
- Synthesis and degradation of ketone bodies: 2, 3
- Glycerolipid metabolism: 2, 4
- long-chain fatty acid activation: 2, 4
- Valine, leucine, and isoleucine metabolism: 2, 1
- Benzoate degradation: 1, 1
- superpathway of (Kdo)2-lipid A biosynthesis: 1, 1
- (aminomethyl)phosphonate degradation: 1, 1
- Tyrosine metabolism: 1, 1
- Purine and Pyrimidine Biosynthesis: 1, 1
- Cyanoamino acid metabolism: 1, 2
- superpathway of phospholipid biosynthesis I (bacteria): 1, 2
- Peptidoglycan Metabolism: 1, 1
- superoxide radicals degradation: 1, 2
- Galactose metabolism: 1, 4
- Oxidoreduction of electron transfer metabolites: 1, 14
- rubber biosynthesis: 1, 1
- ATP biosynthesis: 1, 6
- Butanoate metabolism: 1, 5
- Carbon fixation pathways in prokaryotes: 1, 4
- superpathway of cytosolic glycolysis (plants), pyruvate dehydrogenase and TCA cycle: 1, 3
- Channel-type facilitator: 1, 3
- trehalose biosynthesis I: 1, 2
- Nucleotide Metabolism: 1, 1
- Aminobenzoate degradation: 1, 6
- superpathway of histidine, purine, and pyrimidine biosynthesis: 1, 1
- Biotin metabolism: 1, 1
- Transport, Outer Membrane Porin: 1, 5
- Fatty acid activation: 1, 4
- Toluene degradation: 1, 0
- L-leucine degradation I: 1, 0
- Teichoic acid biosynthesis: 1, 0
- L-lysine biosynthesis I: 1, 0
- Threonine and Lysine Metabolism: 1, 0
- Lipids: 1, 0
- Fatty acid synthesis: 1, 0

Biomass reaction GramNegativeBiomass auto biomass: 35.5403 H2O + 40.1102 ATP + 0.00309647 NAD + 0.00309647 NADP + 0.00309647 CoA + 0.00309647 FAD + 0.00309647 Pyridoxal phosphate + 0.00309647 S-Adenosyl-L-methionine + 0.219088 L-Glutamate + 0.00309647 Heme + 0.00309647 Mn2+ + 0.50987 Glycine + 0.00309647 Zn2+ + 0.427934 L-Alanine + 0.135407 GTP + 0.285438 L-Lysine + 0.200831 L-Aspartate + 0.00309647 GSH + 0.00309647 Sulfate + 0.246697 L-Arginine + 0.0841036 CTP + 0.219088 L-Glutamine + 0.179456 L-Serine + 0.00309647 TPP + 0.00309647 Cu2+ + 0.127801 L-Methionine + 0.0908319 UTP + 0.00309647 Ca2+ + 0.0472019 L-Tryptophan + 0.154519 L-Phenylalanine + 0.120677 L-Tyrosine + 0.0761465 L-Cysteine + 0.00309647 Tetrahydrofolate + 0.00309647 Cl- + 0.375389 L-Leucine + 0.0125909 dATP + 0.00309647 Putrescine + 0.0792636 L-Histidine + 0.184355 L-Proline + 0.200831 L-Asparagine + 0.00309647 Co2+ + 0.352233 L-Valine + 0.211073 L-Threonine + 0.00309647 Calomide + 0.00309647 10-Formyltetrahydrofolate + 0.00309647 K+ + 0.00309647 Riboflavin + 0.0194469 dGTP + 0.00309647 Mg + 0.00309647 Spermidine + 0.241799 L-Isoleucine + 0.00309647 5-Methyltetrahydrofolate + 0.0194469 dCTP + 0.0125909 TTP + 0.00309647 Siroheme + 0.0250106 Bactoprenyl diphosphate + 0.00309647 Fe2+ + 0.00309647 fe3 + 0.00309647 ACP + 0.00309647 2-Demethylmenaquinone 8 + 0.0250106 core oligosaccharide lipid A + 0.00309647 Menaquinone 8 + 0.010648 phosphatidylethanolamine dioctadecanoyl + 0.010648 Phosphatidylglycerol dioctadecanoyl + 0.00309647 Ubiquinone-8 + 0.0250106 Peptidoglycan polymer (n subunits) + 0.010648 Diisoheptadecanoylphosphatidylethanolamine + 0.010648 Dianteisoheptadecanoylphosphatidylethanolamine + 0.010648 Diisoheptadecanoylphosphatidylglycerol + 0.010648 Dianteisoheptadecanoylphosphatidylglycerol + 0.010648 Stearoylcardiolipin (B. subtilis) + 0.010648 Isoheptadecanoylcardiolipin (B. subtilis) + 0.010648 Anteisoheptadecanoylcardiolipin (B. subtilis) + Protein biosynthesis + DNA replication + RNA transcription => 40 ADP + 39.9969 Phosphate + 0.484594 PPi + 40 H+ + 0.00309647 Dimethylbenzimidazole + 0.00309647 Cobinamide + Biomass + 0.00309647 apo-ACP + 0.0250106 Peptidoglycan polymer (n-1 subunits)